One subsystem of AGORA 1.03 Bifidobacterium boum DSM 20432, a genome-scale metabolic model of Bifidobacterium boum DSM 20432: 104 reactions and 3 genes.

1. 3-hydroxyacyl-[acyl-carrier-protein] dehydratase (n-C12:1), EC 4.2.1.61
   (R)-3-hydroxy-cis-dodec-5-enoyl-[acyl-carrier protein] → H2O + trans-3-cis-5-dodecenoyl-[acyl-carrier protein]  (cytosol)

2. 3-hydroxyacyl-[acyl-carrier-protein] dehydratase (n-C16:1), EC 4.2.1.61
   (R)-3-hydroxy-cis-palm-9-eoyl-[acyl-carrier protein] → H2O + trans-3-cis-9-palmitoleoyl-[acyl-carrier protein]  (cytosol)

3. 3-hydroxyacyl-[acyl-carrier-protein] dehydratase (n-C18:1), EC 4.2.1.61
   (R)-3-hydroxy-cis-vacc-11-enoyl-[acyl-carrier protein] → H2O + trans-3-cis-11-vacceoyl-[acyl-carrier protein]  (cytosol)

4. fatty-acid--CoA ligase (tetradecanoate)
   ATP + CoA + tetradecanoate (n-C14:0) ⇌ AMP + Diphosphate + Tetradecanoyl-CoA (n-C14:0CoA)  (cytosol)
   Genes: g.239935.CDS.490 or g.239935.CDS.744 or g.239935.CDS.382

5. fatty-acid--CoA ligase (hexadecanoate), EC 6.2.1.3
   ATP + CoA + Hexadecanoate (n-C16:0) ⇌ AMP + Palmitoyl-CoA (n-C16:0CoA) + Diphosphate  (cytosol)
   Genes: g.239935.CDS.490 or g.239935.CDS.744 or g.239935.CDS.382

6. Fatty-Acid- Coenzyme A Ligase (Hexadecenoate)
   ATP + CoA + Hexadecenoate (n-C16:1) ⇌ AMP + Hexadecenoyl-CoA (n-C16:1CoA) + Diphosphate  (cytosol)
   Genes: g.239935.CDS.490 or g.239935.CDS.382 or g.239935.CDS.744

7. fatty-acid--CoA ligase (octadecanoate), EC 6.2.1.3
   ATP + CoA + octadecanoate (n-C18:0) ⇌ AMP + Diphosphate + Stearoyl-CoA (n-C18:0CoA)  (cytosol)
   Genes: g.239935.CDS.744 or g.239935.CDS.382 or g.239935.CDS.490

8. fatty-acid--CoA ligase (octadecenoate)
   ATP + CoA + octadecenoate (n-C18:1) ⇌ AMP + Octadecenoyl-CoA (n-C18:1CoA) + Diphosphate  (cytosol)
   Genes: g.239935.CDS.490 or g.239935.CDS.382 or g.239935.CDS.744

9. fatty-acid--CoA ligase (ANTEISO15)
   ATP + CoA + Fatty acid (Anteiso-C15:0) ⇌ fa4coa,Anteiso-C15:0 CoA Anteisopentadecanoyl-CoA + AMP + Diphosphate  (cytosol)
   Genes: g.239935.CDS.490 or g.239935.CDS.382 or g.239935.CDS.744

10. fatty-acid--CoA ligase (ANTEISO17)
   ATP + CoA + Fatty acid (Anteiso-C17:0) ⇌ fa12coa,Anteiso-C17:0 CoA Anteisoheptadecanoyl-CoA + AMP + Diphosphate  (cytosol)
   Genes: g.239935.CDS.490 or g.239935.CDS.744 or g.239935.CDS.382

11. fatty-acid--CoA ligase (ISO14)
   ATP + CoA + Fatty acid (Iso-C14:0) ⇌ AMP + fa1coa,Iso-C14:0 CoA Isotetradecanoyl-CoA + Diphosphate  (cytosol)
   Genes: g.239935.CDS.744 or g.239935.CDS.382 or g.239935.CDS.490

12. fatty-acid--CoA ligase (ISO15)
   ATP + CoA + Fatty acid (Iso-C15:0) ⇌ AMP + fa3coa,Iso-C15:0 CoA Isopentadecanoyl-CoA + Diphosphate  (cytosol)
   Genes: g.239935.CDS.744 or g.239935.CDS.382 or g.239935.CDS.490

13. fatty-acid--CoA ligase (ISO16)
   ATP + CoA + Fatty acid (iso-C16:0) ⇌ AMP + fa6coa,Iso-C16:0 CoA Isohexadecanoyl-CoA + Diphosphate  (cytosol)
   Genes: g.239935.CDS.744 or g.239935.CDS.382 or g.239935.CDS.490

14. fatty-acid--CoA ligase (ISO17)
   ATP + CoA + Fatty acid (Iso-C17:0) ⇌ AMP + fa11coa, Iso-C17:0 CoA Isoheptadecanoyl-CoA + Diphosphate  (cytosol)
   Genes: g.239935.CDS.490 or g.239935.CDS.744 or g.239935.CDS.382

15. 3-hydroxyacyl-[acyl-carrier-protein] dehydratase (n-C10:0), EC 2.3.1.-, 2.3.1.85, 2.3.1.86
   (R)-3-Hydroxydecanoyl-[acyl-carrier protein] → H2O + trans-Dec-2-enoyl-[acyl-carrier protein]  (cytosol)

16. enoyl-[acyl-carrier-protein] reductase (NADH) (n-C10:0), EC 2.3.1.-
   H+ + NADH + trans-Dec-2-enoyl-[acyl-carrier protein] → Decanoyl-ACP (n-C10:0ACP) + NAD+  (cytosol)

17. 3-oxoacyl-[acyl-carrier-protein] synthase (n-C12:0), EC 2.3.1.86
   Decanoyl-ACP (n-C10:0ACP) + H+ + Malonyl-[acyl-carrier protein] → 3-Oxododecanoyl-[acyl-carrier protein] + acyl carrier protein + CO2  (cytosol)

18. 3-oxoacyl-[acyl-carrier-protein] reductase (n-C12:0), EC 1.1.1.100, 2.3.1.-, 2.3.1.85
   3-Oxododecanoyl-[acyl-carrier protein] + H+ + NADPH ⇌ (R)-3-Hydroxydodecanoyl-[acyl-carrier protein] + NADP+  (cytosol)

19. 3-hydroxyacyl-[acyl-carrier-protein] dehydratase (n-C12:0), EC 2.3.1.-, 2.3.1.85, 2.3.1.86
   (R)-3-Hydroxydodecanoyl-[acyl-carrier protein] → H2O + trans-Dodec-2-enoyl-[acyl-carrier protein]  (cytosol)

20. enoyl-[acyl-carrier-protein] reductase (NADH) (n-C12:0), EC 2.3.1.-
   H+ + NADH + trans-Dodec-2-enoyl-[acyl-carrier protein] → Dodecanoyl-ACP (n-C12:0ACP) + NAD+  (cytosol)

21. 3-oxoacyl-[acyl-carrier-protein] synthase (n-C14:0), EC 2.3.1.86
   Dodecanoyl-ACP (n-C12:0ACP) + H+ + Malonyl-[acyl-carrier protein] → 3-Oxotetradecanoyl-[acyl-carrier protein] + acyl carrier protein + CO2  (cytosol)

22. 3-oxoacyl-[acyl-carrier-protein] reductase (n-C14:0), EC 1.1.1.100, 2.3.1.-, 2.3.1.85
   3-Oxotetradecanoyl-[acyl-carrier protein] + H+ + NADPH ⇌ (R)-3-Hydroxytetradecanoyl-[acyl-carrier protein] + NADP+  (cytosol)

23. 3-hydroxyacyl-[acyl-carrier-protein] dehydratase (n-C14:0), EC 2.3.1.-, 2.3.1.85, 2.3.1.86
   (R)-3-Hydroxytetradecanoyl-[acyl-carrier protein] → H2O + trans-Tetradec-2-enoyl-[acyl-carrier protein]  (cytosol)

24. enoyl-[acyl-carrier-protein] reductase (NADH) (n-C14:0), EC 2.3.1.-
   H+ + NADH + trans-Tetradec-2-enoyl-[acyl-carrier protein] → Myristoyl-ACP (n-C14:0ACP) + NAD+  (cytosol)

25. 3-oxoacyl-[acyl-carrier-protein] synthase (n-C16:0), EC 2.3.1.86
   H+ + Malonyl-[acyl-carrier protein] + Myristoyl-ACP (n-C14:0ACP) → 3-Oxohexadecanoyl-[acyl-carrier protein] + acyl carrier protein + CO2  (cytosol)

26. 3-oxoacyl-[acyl-carrier-protein] reductase (n-C16:0), EC 1.1.1.100, 2.3.1.-, 2.3.1.85
   3-Oxohexadecanoyl-[acyl-carrier protein] + H+ + NADPH ⇌ R-3-hydroxypalmitoyl-[acyl-carrier protein] + NADP+  (cytosol)

27. 3-hydroxyacyl-[acyl-carrier-protein] dehydratase (n-C16:0), EC 2.3.1.-, 2.3.1.85, 2.3.1.86
   R-3-hydroxypalmitoyl-[acyl-carrier protein] → H2O + trans-Hexadec-2-enoyl-[acyl-carrier protein]  (cytosol)

28. enoyl-[acyl-carrier-protein] reductase (NADH) (n-C16:0), EC 1.3.1.9
   H+ + NADH + trans-Hexadec-2-enoyl-[acyl-carrier protein] → NAD+ + Palmitoyl-ACP (n-C16:0ACP)  (cytosol)

29. 3-oxoacyl-[acyl-carrier-protein] synthase (n-C18:0), EC 2.3.1.41
   H+ + Malonyl-[acyl-carrier protein] + Palmitoyl-ACP (n-C16:0ACP) → 3-Oxooctadecanoyl-[acyl-carrier protein] + acyl carrier protein + CO2  (cytosol)

30. 3-oxoacyl-[acyl-carrier-protein] reductase (n-C18:0), EC 1.1.1.100
   3-Oxooctadecanoyl-[acyl-carrier protein] + H+ + NADPH ⇌ (R)-3-Hydroxyoctadecanoyl-[acyl-carrier protein] + NADP+  (cytosol)

31. 3-hydroxyacyl-[acyl-carrier-protein] dehydratase (n-C18:0), EC 2.3.1.-, 4.2.1.-, 4.2.1.61
   (R)-3-Hydroxyoctadecanoyl-[acyl-carrier protein] → H2O + trans-octadec-2-enoyl-[acyl-carrier protein]  (cytosol)

32. enoyl-[acyl-carrier-protein] reductase (NADH) (n-C18:0), EC 1.3.1.9
   H+ + NADH + trans-octadec-2-enoyl-[acyl-carrier protein] → NAD+ + Octadecanoyl-ACP (n-C18:0ACP)  (cytosol)

33. acyl-[acyl-carrier-protein] synthetase  (n-C18:0), EC 6.2.1.20
   acyl carrier protein + ATP + octadecanoate (n-C18:0) → AMP + Octadecanoyl-ACP (n-C18:0ACP) + Diphosphate  (cytosol)

34. acyl-[acyl-carrier-protein] synthetase  (n-C12:0), EC 6.2.1.
   acyl carrier protein + ATP + laurate → AMP + Dodecanoyl-ACP (n-C12:0ACP) + Diphosphate  (cytosol)

35. Fatty-acyl-ACP synthase (n-C14:0ACP), reversed
   acyl carrier protein + CO2 + H2O + Myristoyl-ACP (n-C14:0ACP) + 2 NADP+ → Dodecanoyl-ACP (n-C12:0ACP) + 3 H+ + Malonyl-[acyl-carrier protein] + 2 NADPH  (cytosol)
   Genes: unknown gene

36. 3-oxoacyl-[acyl-carrier-protein] synthase (n-C10:0), EC 2.3.1.86
   H+ + Malonyl-[acyl-carrier protein] + Octanoyl-ACP (n-C8:0ACP) → 3-Oxodecanoyl-[acyl-carrier protein] + acyl carrier protein + CO2  (cytosol)

37. 3-oxoacyl-[acyl-carrier-protein] reductase (n-C10:0), EC 1.1.1.100, 2.3.1.-, 2.3.1.85
   3-Oxodecanoyl-[acyl-carrier protein] + H+ + NADPH ⇌ (R)-3-Hydroxydecanoyl-[acyl-carrier protein] + NADP+  (cytosol)

38. 10-methyl-dodecanoyl-ACPmalonyl-[acyl-carrier-protein] C-acyltransferase (decarboxylating)
   10-methyl-dodecanoyl-ACP + H+ + Malonyl-[acyl-carrier protein] → 12-methyl-3-oxo-tetra-decanoyl-ACP + acyl carrier protein + CO2  (cytosol)
   Genes: unknown gene

39. 12-methyl-3-oxo-tetra-decanoyl-ACPNADP+ oxidoreductase
   12-methyl-3-oxo-tetra-decanoyl-ACP + H+ + NADPH ⇌ 12-methyl-3-hydroxy-tetra-decanoyl-ACP + NADP+  (cytosol)
   Genes: unknown gene

40. 12-methyl-3-hydroxy-tetra-decanoyl-ACP hydro-lyase
   12-methyl-3-hydroxy-tetra-decanoyl-ACP → 12-methyl-trans-tetra-dec-2-enoyl-ACP + H2O  (cytosol)
   Genes: unknown gene

41. 12-methyl-trans-tetra-dec-2-enoyl-ACPNAD+ oxidoreductase (A-specific)
   12-methyl-trans-tetra-dec-2-enoyl-ACP + H+ + NADH → 12-methyl-tetra-decanoyl-ACP + NAD+  (cytosol)
   Genes: unknown gene

42. 12-methyl-tetra-decanoyl-ACPmalonyl-[acyl-carrier-protein] C-acyltransferase (decarboxylating)
   12-methyl-tetra-decanoyl-ACP + H+ + Malonyl-[acyl-carrier protein] → 14-methyl-3-oxo-hexa-decanoyl-ACP + acyl carrier protein + CO2  (cytosol)
   Genes: unknown gene

43. 14-methyl-3-oxo-hexa-decanoyl-ACPNADP+ oxidoreductase
   14-methyl-3-oxo-hexa-decanoyl-ACP + H+ + NADPH ⇌ 14-methyl-3-hydroxy-hexa-decanoyl-ACP + NADP+  (cytosol)
   Genes: unknown gene

44. 14-methyl-3-hydroxy-hexa-decanoyl-ACP hydro-lyase
   14-methyl-3-hydroxy-hexa-decanoyl-ACP → 14-methyl-trans-hexa-dec-2-enoyl-ACP + H2O  (cytosol)
   Genes: unknown gene

45. 14mtpalm2eACP[c][e]:nad[c]P+ oxidoreductase (A-specific)
   14-methyl-trans-hexa-dec-2-enoyl-ACP + H+ + NADPH → 14-methyl-hexa-decanoyl-ACP + NADP+  (cytosol)
   Genes: unknown gene

46. 11-methyl-dodecanoyl-ACPmalonyl-[acyl-carrier-protein] C-acyltransferase (decarboxylating)
   11-methyl-dodecanoyl-ACP + H+ + Malonyl-[acyl-carrier protein] → 13-methyl-3-oxo-tetra-decanoyl-ACP + acyl carrier protein + CO2  (cytosol)
   Genes: unknown gene

47. 13-methyl-3-oxo-tetra-decanoyl-ACPNADP+ oxidoreductase
   13-methyl-3-oxo-tetra-decanoyl-ACP + H+ + NADPH ⇌ 13-methyl-3-hydroxy-tetra-decanoyl-ACP + NADP+  (cytosol)
   Genes: unknown gene

48. 13-methyl-3-hydroxy-tetra-decanoyl-ACP hydro-lyase
   13-methyl-3-hydroxy-tetra-decanoyl-ACP → 13-methyl-trans-tetra-dec-2-enoyl-ACP + H2O  (cytosol)
   Genes: unknown gene

49. 13-methyl-trans-tetra-dec-2-enoyl-ACPNAD+ oxidoreductase (A-specific)
   13-methyl-trans-tetra-dec-2-enoyl-ACP + H+ + NADH → 13-methyl-tetra-decanoyl-ACP + NAD+  (cytosol)
   Genes: unknown gene

50. 13-methyl-tetra-decanoyl-ACPmalonyl-[acyl-carrier-protein] C-acyltransferase (decarboxylating)
   13-methyl-tetra-decanoyl-ACP + H+ + Malonyl-[acyl-carrier protein] → 15-methyl-3-oxo-hexa-decanoyl-ACP + acyl carrier protein + CO2  (cytosol)
   Genes: unknown gene

51. 15-methyl-3-oxo-hexa-decanoyl-ACPNADP+ oxidoreductase
   15-methyl-3-oxo-hexa-decanoyl-ACP + H+ + NADPH ⇌ 15-methyl-3-hydroxy-hexa-decanoyl-ACP + NADP+  (cytosol)
   Genes: unknown gene

52. 15-methyl-3-hydroxy-hexa-decanoyl-ACP hydro-lyase
   15-methyl-3-hydroxy-hexa-decanoyl-ACP → 15-methyl-trans-hexa-dec-2-enoyl-ACP + H2O  (cytosol)
   Genes: unknown gene

53. 15mtpalm2eACP[c][e]:nad[c]P+ oxidoreductase (A-specific)
   15-methyl-trans-hexa-dec-2-enoyl-ACP + H+ + NADPH → 15-methyl-hexa-decanoyl-ACP + NADP+  (cytosol)
   Genes: unknown gene

54. 3-oxoacyl-[acyl-carrier-protein] synthase (n-C12:1), EC 2.3.1.41
   cis-dec-3-enoyl-[acyl-carrier protein] (n-C10:1) + H+ + Malonyl-[acyl-carrier protein] → 3-oxo-cis-dodec-5-enoyl-[acyl-carrier protein] + acyl carrier protein + CO2  (cytosol)

55. 3-oxoacyl-[acyl-carrier-protein] synthase (n-C14:1), EC 2.3.1.41
   cis-dodec-5-enoyl-[acyl-carrier protein] (n-C12:1) + H+ + Malonyl-[acyl-carrier protein] → 3-oxo-cis-myristol-7-eoyl-[acyl-carrier protein] + acyl carrier protein + CO2  (cytosol)

56. 3-oxoacyl-[acyl-carrier-protein] reductase (n-C14:1), EC 1.1.1.100
   3-oxo-cis-myristol-7-eoyl-[acyl-carrier protein] + H+ + NADPH → (R)-3-hydroxy-cis-myristol-7-eoyl-[acyl-carrier protein] + NADP+  (cytosol)

57. 3-hydroxyacyl-[acyl-carrier-protein] dehydratase (n-C14:1), EC 4.2.1.61
   (R)-3-hydroxy-cis-myristol-7-eoyl-[acyl-carrier protein] → H2O + trans-3-cis-7-myristoleoyl-[acyl-carrier protein]  (cytosol)

58. enoyl-[acyl-carrier-protein] reductase (NADH) (n-C14:1), EC 1.3.1.9
   H+ + NADH + trans-3-cis-7-myristoleoyl-[acyl-carrier protein] → NAD+ + cis-tetradec-7-enoyl-[acyl-carrier protein] (n-C14:1)  (cytosol)

59. 3-oxoacyl-[acyl-carrier-protein] synthase (n-C16:1), EC 2.3.1.41
   H+ + Malonyl-[acyl-carrier protein] + cis-tetradec-7-enoyl-[acyl-carrier protein] (n-C14:1) → 3-oxo-cis-palm-9-eoyl-[acyl-carrier protein] + acyl carrier protein + CO2  (cytosol)

60. 3-oxoacyl-[acyl-carrier-protein] synthase (n-C18:1), EC 2.3.1.179
   H+ + cis-hexadec-9-enoyl-[acyl-carrier protein] (n-C16:1) + Malonyl-[acyl-carrier protein] → 3-oxo-cis-vacc-11-enoyl-[acyl-carrier protein] + acyl carrier protein + CO2  (cytosol)

61. 3-methylbutanoyl-ACPmalonyl-[acyl-carrier-protein] C-acyltransferase (decarboxylating)
   3-methylbutanoyl-ACP,isovaleryl-ACP + H+ + Malonyl-[acyl-carrier protein] → 5-methyl-3-oxo-hexanoyl-ACP + acyl carrier protein + CO2  (cytosol)
   Genes: unknown gene

62. 5-methyl-3-oxo-hexanoyl-ACPNADP+ oxidoreductase
   5-methyl-3-oxo-hexanoyl-ACP + H+ + NADPH ⇌ 5-methyl-3-hydroxy-hexanoyl-ACP + NADP+  (cytosol)
   Genes: unknown gene

63. 5-methyl-3-hydroxy-hexanoyl-ACP hydro-lyase
   5-methyl-3-hydroxy-hexanoyl-ACP → 5-methyl-trans-hex-2-enoyl-ACP + H2O  (cytosol)
   Genes: unknown gene

64. 5mthex2eACP[c][e]:nad[c]P+ oxidoreductase (A-specific)
   5-methyl-trans-hex-2-enoyl-ACP + H+ + NADPH → 5-methyl-hexanoyl-ACP + NADP+  (cytosol)
   Genes: unknown gene

65. 5-methyl-hexanoyl-ACPmalonyl-[acyl-carrier-protein] C-acyltransferase (decarboxylating)
   5-methyl-hexanoyl-ACP + H+ + Malonyl-[acyl-carrier protein] → 7-methyl-3-oxo-octanoyl-ACP + acyl carrier protein + CO2  (cytosol)
   Genes: unknown gene

66. 7-methyl-3-oxo-octanoyl-ACPNADP+ oxidoreductase
   7-methyl-3-oxo-octanoyl-ACP + H+ + NADPH ⇌ 7-methyl-3-hydroxy-octanoyl-ACP + NADP+  (cytosol)
   Genes: unknown gene

67. 7-methyl-3-hydroxy-octanoyl-ACP hydro-lyase
   7-methyl-3-hydroxy-octanoyl-ACP → 7-methyl-trans-oct-2-enoyl-ACP + H2O  (cytosol)
   Genes: unknown gene

68. 7mtoct2eACP[c][e]:nad[c]P+ oxidoreductase (A-specific)
   7-methyl-trans-oct-2-enoyl-ACP + H+ + NADPH → 7-methyl-octanoyl-ACP + NADP+  (cytosol)
   Genes: unknown gene

69. 7-methyl-octanoyl-ACPmalonyl-[acyl-carrier-protein] C-acyltransferase (decarboxylating)
   7-methyl-octanoyl-ACP + H+ + Malonyl-[acyl-carrier protein] → 9-methyl-3-oxo-decanoyl-ACP + acyl carrier protein + CO2  (cytosol)
   Genes: unknown gene

70. 9-methyl-3-oxo-decanoyl-ACPNADP+ oxidoreductase
   9-methyl-3-oxo-decanoyl-ACP + H+ + NADPH ⇌ 9-methyl-3-hydroxy-decanoyl-ACP + NADP+  (cytosol)
   Genes: unknown gene

71. 9-methyl-3-hydroxy-decanoyl-ACP hydro-lyase
   9-methyl-3-hydroxy-decanoyl-ACP → 9-methyl-trans-dec-2-enoyl-ACP + H2O  (cytosol)
   Genes: unknown gene

72. 9mtdec2eACP[c][e]:nad[c]P+ oxidoreductase (A-specific
   9-methyl-trans-dec-2-enoyl-ACP + H+ + NADPH → 9-methyl-decanoyl-ACP + NADP+  (cytosol)
   Genes: unknown gene

73. 9-methyl-decanoyl-ACPmalonyl-[acyl-carrier-protein] C-acyltransferase (decarboxylating)
   9-methyl-decanoyl-ACP + H+ + Malonyl-[acyl-carrier protein] → 11-methyl-3-oxo-dodecanoyl-ACP + acyl carrier protein + CO2  (cytosol)
   Genes: unknown gene

74. 11-methyl-3-oxo-dodecanoyl-ACPNADP+ oxidoreductase
   11-methyl-3-oxo-dodecanoyl-ACP + H+ + NADPH ⇌ 11-methyl-3-hydroxy-dodecanoyl-ACP + NADP+  (cytosol)
   Genes: unknown gene

75. 11-methyl-3-hydroxy-dodecanoyl-ACP hydro-lyase
   11-methyl-3-hydroxy-dodecanoyl-ACP → 11-methyl-trans-dodec-2-enoyl-ACP + H2O  (cytosol)
   Genes: unknown gene

76. 11-methyl-trans-dodec-2-enoyl-ACPNAD+ oxidoreductase (A-specific)
   11-methyl-trans-dodec-2-enoyl-ACP + H+ + NADH → 11-methyl-dodecanoyl-ACP + NAD+  (cytosol)
   Genes: unknown gene

77. 4-methyl-3-oxo-hexanoyl-ACPmalonyl-[acyl-carrier-protein] C-acyltransferase (decarboxylating)
   2-methylbutanoyl-ACP,2-methylbutyryl-ACP + H+ + Malonyl-[acyl-carrier protein] → 4-methyl-3-oxo-hexanoyl-ACP + acyl carrier protein + CO2  (cytosol)
   Genes: unknown gene

78. 4-methyl-3-oxo-hexanoyl-ACPNADP+ oxidoreductase
   4-methyl-3-oxo-hexanoyl-ACP + H+ + NADPH ⇌ 4-methyl-3-hydroxy-hexanoyl-ACP + NADP+  (cytosol)
   Genes: unknown gene

79. 4-methyl-3-hydroxy-hexanoyl-ACP hydro-lyase
   4-methyl-3-hydroxy-hexanoyl-ACP → 4-methyl-trans-hex-2-enoyl-ACP + H2O  (cytosol)
   Genes: unknown gene

80. 4mthex2eACP[c][e]:nad[c]P+ oxidoreductase (A-specific)
   4-methyl-trans-hex-2-enoyl-ACP + H+ + NADPH → 4-methyl-hexanoyl-ACP + NADP+  (cytosol)
   Genes: unknown gene

81. 4-methyl-hexanoyl-ACPmalonyl-[acyl-carrier-protein] C-acyltransferase (decarboxylating)
   4-methyl-hexanoyl-ACP + H+ + Malonyl-[acyl-carrier protein] → 6-methyl-3-oxo-octanoyl-ACP + acyl carrier protein + CO2  (cytosol)
   Genes: unknown gene

82. 6-methyl-3-oxo-octanoyl-ACPNADP+ oxidoreductase
   6-methyl-3-oxo-octanoyl-ACP + H+ + NADPH ⇌ 6-methyl-3-hydroxy-octanoyl-ACP + NADP+  (cytosol)
   Genes: unknown gene

83. 6-methyl-3-hydroxy-octanoyl-ACP hydro-lyase
   6-methyl-3-hydroxy-octanoyl-ACP → 6-methyl-trans-oct-2-enoyl-ACP + H2O  (cytosol)
   Genes: unknown gene

84. 6mtoct2eACP[c][e]:nad[c]P+ oxidoreductase (A-specific)
   6-methyl-trans-oct-2-enoyl-ACP + H+ + NADPH → 6-methyl-octanoyl-ACP + NADP+  (cytosol)
   Genes: unknown gene

85. 6-methyl-octanoyl-ACPmalonyl-[acyl-carrier-protein] C-acyltransferase (decarboxylating)
   6-methyl-octanoyl-ACP + H+ + Malonyl-[acyl-carrier protein] → 8-methyl-3-oxo-decanoyl-ACP + acyl carrier protein + CO2  (cytosol)
   Genes: unknown gene

86. 8-methyl-3-oxo-decanoyl-ACPNADP+ oxidoreductase
   8-methyl-3-oxo-decanoyl-ACP + H+ + NADPH ⇌ 8-methyl-3-hydroxy-decanoyl-ACP + NADP+  (cytosol)
   Genes: unknown gene

87. 8-methyl-3-hydroxy-decanoyl-ACP hydro-lyase
   8-methyl-3-hydroxy-decanoyl-ACP → 8-methyl-trans-dec-2-enoyl-ACP + H2O  (cytosol)
   Genes: unknown gene

88. 8mtdec2eACP[c][e]:nad[c]P+ oxidoreductase (A-specific)
   8-methyl-trans-dec-2-enoyl-ACP + H+ + NADPH → 8-methyl-decanoyl-ACP + NADP+  (cytosol)
   Genes: unknown gene

89. 8-methyl-decanoyl-ACPmalonyl-[acyl-carrier-protein] C-acyltransferase (decarboxylating)
   8-methyl-decanoyl-ACP + H+ + Malonyl-[acyl-carrier protein] → 10-methyl-3-oxo-dodecanoyl-ACP + acyl carrier protein + CO2  (cytosol)
   Genes: unknown gene

90. 10-methyl-3-oxo-dodecanoyl-ACPNADP+ oxidoreductase
   10-methyl-3-oxo-dodecanoyl-ACP + H+ + NADPH ⇌ 10-methyl-3-hydroxy-dodecanoyl-ACP + NADP+  (cytosol)
   Genes: unknown gene

91. 10-methyl-3-hydroxy-dodecanoyl-ACP hydro-lyase
   10-methyl-3-hydroxy-dodecanoyl-ACP → 10-methyl-trans-dodec-2-enoyl-ACP + H2O  (cytosol)
   Genes: unknown gene

92. 10mtddec2eACP[c][e]:nad[c]P+ oxidoreductase (A-specific)
   10-methyl-trans-dodec-2-enoyl-ACP + H+ + NADPH → 10-methyl-dodecanoyl-ACP + NADP+  (cytosol)
   Genes: unknown gene

93. 3-oxoacyl-[acyl-carrier-protein] synthase (n-C6:0), EC 2.3.1.86
   Butyryl-ACP (n-C4:0ACP) + H+ + Malonyl-[acyl-carrier protein] → 3-Oxohexanoyl-[acyl-carrier protein] + acyl carrier protein + CO2  (cytosol)

94. 3-oxoacyl-[acyl-carrier-protein] reductase (n-C6:0), EC 1.1.1.100, 2.3.1.-, 2.3.1.85
   3-Oxohexanoyl-[acyl-carrier protein] + H+ + NADPH ⇌ (R)-3-Hydroxyhexanoyl-[acyl-carrier protein] + NADP+  (cytosol)

95. 3-hydroxyacyl-[acyl-carrier-protein] dehydratase (n-C6:0), EC 2.3.1.-, 2.3.1.85, 2.3.1.86
   (R)-3-Hydroxyhexanoyl-[acyl-carrier protein] → H2O + trans-Hex-2-enoyl-[acyl-carrier protein]  (cytosol)

96. enoyl-[acyl-carrier-protein] reductase (NADH) (n-C6:0), EC 2.3.1.-
   H+ + NADH + trans-Hex-2-enoyl-[acyl-carrier protein] → Hexanoyl-ACP (n-C6:0ACP) + NAD+  (cytosol)

97. 3-oxoacyl-[acyl-carrier-protein] synthase (n-C8:0), EC 2.3.1.86
   H+ + Hexanoyl-ACP (n-C6:0ACP) + Malonyl-[acyl-carrier protein] → 3-Oxooctanoyl-[acyl-carrier protein] + acyl carrier protein + CO2  (cytosol)

98. 3-oxoacyl-[acyl-carrier-protein] reductase (n-C8:0), EC 1.1.1.100, 2.3.1.-, 2.3.1.85
   3-Oxooctanoyl-[acyl-carrier protein] + H+ + NADPH ⇌ (R)-3-Hydroxyoctanoyl-[acyl-carrier protein] + NADP+  (cytosol)

99. 3-hydroxyacyl-[acyl-carrier-protein] dehydratase (n-C8:0), EC 2.3.1.-, 2.3.1.85, 2.3.1.86
   (R)-3-Hydroxyoctanoyl-[acyl-carrier protein] → H2O + trans-Oct-2-enoyl-[acyl-carrier protein]  (cytosol)

100. enoyl-[acyl-carrier-protein] reductase (NADH) (n-C8:0), EC 2.3.1.-
   H+ + NADH + trans-Oct-2-enoyl-[acyl-carrier protein] → NAD+ + Octanoyl-ACP (n-C8:0ACP)  (cytosol)

101. beta-ketoacyl-ACP synthase, EC 2.3.1.-, 2.3.1.179, 2.3.1.180
   Acetyl-ACP + H+ + Malonyl-[acyl-carrier protein] → acyl carrier protein + Acetoacetyl-ACP + CO2  (cytosol)

102. 3-oxoacyl-[acyl-carrier-protein] reductase (n-C4:0), EC 1.1.1.100
   Acetoacetyl-ACP + H+ + NADPH ⇌ (3R)-3-Hydroxyacyl-[acyl-carrier protein] + NADP+  (cytosol)

103. 3-hydroxyacyl-[acyl-carrier-protein] dehydratase (n-C4:0), EC 4.2.1.58
   (3R)-3-Hydroxyacyl-[acyl-carrier protein] → But-2-enoyl-[acyl-carrier protein] + H2O  (cytosol)

104. enoyl-[acyl-carrier-protein] reductase (NADH) (n-C4:0), EC 2.3.1.-
   But-2-enoyl-[acyl-carrier protein] + H+ + NADH → Butyryl-ACP (n-C4:0ACP) + NAD+  (cytosol)

Subsystem: Fatty acid synthesis